One subsystem of S53_minglc_871_04-11-2021 (andreas-wagner-uzh/community-assembly-2022), a genome-scale metabolic model of an organism or community that the file does not name: 5 reactions.
The model file names no subsystems; reactions are grouped by the subsystem or pathway that their identifiers have in BiGG, VMH, KEGG or MetaCyc, so a group may be only a fragment of its pathway.

1. 1,4-beta-D-Glucan glucohydrolase
   H2O + CELB -> 2 D-Glucose  (cytosol)

2. Sucrose:orthophosphate alpha-D-glucosyltransferase
   Phosphate + sucr <-> fru + Glucose-1-phosphate  (cytosol)

3. beta-D-Glucoside glucohydrolase
   H2O + CELB -> 2 beta-D-Glucose  (cytosol)

4. alpha-D-Glucoside glucohydrolase
   H2O + Maltose -> 2 ALPHA-D-GLUCOSE  (cytosol)

5. ADPglucose sugarphosphohydrolase
   H2O + ADPglucose -> AMP + Glucose-1-phosphate  (cytosol)

Subsystem: Starch and sucrose metabolism